One subsystem of Model Exported from COBRA Toolbox (emilpaulitz/PCM), a genome-scale metabolic model of Arabidopsis thaliana: 10 reactions and 8 genes.

- H2O, water + Glucono-delta-lactone-6-phosphate → H+, proton + 6-Phospho-D-gluconate in the chloroplast. 6-Phosphogluconolactonase (EC 3.1.1.31), encoded by LOC104437462. Rhea 12556, 12557; KEGG R02035; MetaNetX MNXR188641.
- Adenosine 5-triphosphate + H+, proton + D-Fructose 6-phosphate → Adenosine 5-diphosphate + Fructose 1,6-bisphosphate in the chloroplast. ATP:D-fructose-6-phosphate 1-phosphotransferase (EC 2.7.1.11), encoded by LOC104418330 or LOC104449962 or lcl_NC_052620.1_prot_XP_010027951.2_647. Rhea 16109, 16110; KEGG R00756; MetaNetX MNXR145952.
- alpha-D-Ribose 1-phosphate ⇌ 2 H+, proton + D-Ribose 5-phosphate in the chloroplast. D-Ribose 1,5-phosphomutase (EC 5.4.2.2), encoded by PGM [At5g51820]. Rhea 18793, 18794; KEGG R01057; MetaNetX MNXR189820.
- NAD+ + 6-Phospho-D-gluconate ⇌ NADH + CO2, carbon dioxide + Ribulose 5-phosphate in the chloroplast. 6PG dehydrogenase (EC 1.1.1.44), encoded by lcl_NC_052615.1_prot_XP_010054765.2_1654. Rhea 10116, 10117; KEGG R01528; MetaNetX MNXR100389.
- NADP+ + 6-Phospho-D-gluconate ⇌ NADPH + CO2, carbon dioxide + Ribulose 5-phosphate in the chloroplast. 6PG dehydrogenase (EC 1.1.1.44), encoded by lcl_NC_052615.1_prot_XP_010054765.2_1654. Rhea 10116, 10117; KEGG R01528; MetaNetX MNXR100389.
- H2O, water + NADP+ + Glyceraldehyde 3-phosphate → NADPH + 2 H+, proton + 3-Phosphoglycerate in the chloroplast. D-glyceraldehyde 3-phosphate:NADP+ oxidoreductase (EC 1.2.1.9, 1.2.1.90), no gene assigned. Rhea 14669, 14670; KEGG R01058; MetaNetX MNXR147145. Imported from aragem model, gpr from Uniprot
- NAD+ + beta-D-Glucose → NADH + H+, proton + D-Glucono-1,5-lactone in the chloroplast. beta-D-glucose:NAD+ 1-oxoreductase (EC 1.1.1.47), encoded by GRMZM2G177077_T01.CDS. KEGG R01520; MetaNetX MNXR107038. Evidence and GPR from Uniprot or BRENDA
- H2O, water + D-Glucono-1,5-lactone → D-Gluconic acid in the chloroplast. D-glucono-1,5-lactone lactonohydrolase (EC 3.1.1.17), no gene assigned. Rhea 10440, 10441; KEGG R01519; MetaNetX MNXR147357. Evidence and GPR from Uniprot or BRENDA
- Adenosine 5-triphosphate + D-Gluconic acid → Adenosine 5-diphosphate + 2 H+, proton + 6-Phospho-D-gluconate in the chloroplast. ATP:D-gluconate 6-phosphotransferase (EC 2.7.1.12), encoded by Potri.019G048200. Rhea 19433, 19434; KEGG R01737; MetaNetX MNXR100390. Evidence and GPR from Uniprot or BRENDA
- NADP+ + beta-D-Glucose → NADPH + H+, proton + D-Glucono-1,5-lactone in the chloroplast. beta-D-glucose:NADP+ 1-oxoreductase (EC 1.1.1.47), encoded by GRMZM2G177077_T01.CDS. KEGG R01521; MetaNetX MNXR107039. Evidence and GPR from Uniprot or BRENDA

Genes: LOC104418330, LOC104449962, lcl_NC_052620.1_prot_XP_010027951.2_647, lcl_NC_052615.1_prot_XP_010054765.2_1654, LOC104437462, PGM, GRMZM2G177077_T01.CDS, Potri.019G048200

Subsystem: Pentose phosphate pathway